Path2Models BMID000000142575: Fatty acid degradation
Organism: Streptomyces hygroscopicus subsp. jinggangensis TL01
29 reactions and 26 genes.
The model assigns no subsystems; reactions are grouped by the KEGG pathway of their KEGG reaction, so a group may be only a fragment of its pathway. Arrows are two-way because the pipeline did not curate directions.

1. (S)-3-Hydroxybutanoyl-CoA:NAD+ oxidoreductase (MNXR2899_i), EC 1.1.1.157, 1.1.1.211, 1.1.1.35
   H(+) + NADH(2-) + acetoacetyl-CoA(4-) <=> (S)-3-hydroxybutanoyl-CoA(4-) + NAD(+)  (intracellular)
   Genes: SHJGH_7387 or SHJGH_2792 or SHJGH_5004 or SHJGH_6224 or SHJGH_7196
   KEGG R01975

2. (S)-3-Hydroxybutanoyl-CoA hydro-lyase (MNXR1863_i), EC 4.2.1.-, 4.2.1.116, 4.2.1.17, 4.2.1.55
   H2O + crotonoyl-CoA(4-) <=> (S)-3-hydroxybutanoyl-CoA(4-)  (intracellular)
   Genes: SHJGH_4521 or SHJGH_7387 or SHJGH_7529
   KEGG R03026

3. (S)-3-Hydroxybutanoyl-CoA 3-epimerase (MNXR6494_i), EC 5.1.2.3
   (R)-3-hydroxybutanoyl-CoA(4-) <=> (S)-3-hydroxybutanoyl-CoA(4-)  (intracellular)
   Genes: SHJGH_7387
   KEGG R03276

4. (S)-hydroxyhexanoyl-CoA:NAD+ oxidoreductase (MNXR2901_i), EC 1.1.1.211, 1.1.1.35
   H(+) + NADH(2-) + 3-oxohexanoyl-CoA <=> (S)-3-hydroxyhexanoyl-CoA + NAD(+)  (intracellular)
   Genes: SHJGH_7387
   KEGG R04748

5. (S)-Hydroxyhexanoyl-CoA hydro-lyase (MNXR1866_i), EC 4.2.1.-, 4.2.1.17, 4.2.1.74
   H2O + trans-hex-2-enoyl-CoA <=> (S)-3-hydroxyhexanoyl-CoA  (intracellular)
   Genes: SHJGH_4521 or SHJGH_7387 or SHJGH_7529
   KEGG R04749

6. (S)-hydroxyoctanoyl-CoA:NAD+ oxidoreductase (MNXR2902_i), EC 1.1.1.211, 1.1.1.35
   H(+) + NADH(2-) + 3-oxooctanoyl-CoA <=> (S)-3-hydroxyoctanoyl-CoA + NAD(+)  (intracellular)
   Genes: SHJGH_7387
   KEGG R04745

7. (S)-Hydroxyoctanoyl-CoA hydro-lyase (MNXR1867_i), EC 4.2.1.17, 4.2.1.74
   H2O + trans-oct-2-enoyl-CoA <=> (S)-3-hydroxyoctanoyl-CoA  (intracellular)
   Genes: SHJGH_4521 or SHJGH_7387 or SHJGH_7529
   KEGG R04746

8. (S)-hydroxydecanoyl-CoA:NAD+ oxidoreductase (MNXR2903_i), EC 1.1.1.211, 1.1.1.35
   H(+) + NADH(2-) + 3-oxodecanoyl-CoA <=> (S)-3-hydroxydecanoyl-CoA + NAD(+)  (intracellular)
   Genes: SHJGH_7387
   KEGG R04743

9. (S)-Hydroxydecanoyl-CoA hydro-lyase (MNXR1868_i), EC 4.2.1.17, 4.2.1.74
   H2O + trans-dec-2-enoyl-CoA <=> (S)-3-hydroxydecanoyl-CoA  (intracellular)
   Genes: SHJGH_4521 or SHJGH_7387 or SHJGH_7529
   KEGG R04744

10. (S)-3-hydroxydodecanoyl-CoA:NAD+ oxidoreductase (MNXR2904_i), EC 1.1.1.211, 1.1.1.35
   H(+) + NADH(2-) + 3-oxolauroyl-CoA <=> (S)-3-hydroxylauroyl-CoA + NAD(+)  (intracellular)
   Genes: SHJGH_7387
   KEGG R04741

11. (S)-3-Hydroxydodecanoyl-CoA hydro-lyase (MNXR1869_i), EC 4.2.1.17, 4.2.1.74
   H2O + trans-dodec-2-enoyl-CoA(4-) <=> (S)-3-hydroxylauroyl-CoA  (intracellular)
   Genes: SHJGH_4521 or SHJGH_7387 or SHJGH_7529
   KEGG R04170

12. primary_alcohol:NAD+ oxidoreductase (MNXR5765_i), EC 1.1.1.1, 1.1.1.71
   H(+) + NADH(2-) + aldehyde <=> NAD(+) + a primary alcohol  (intracellular)
   Genes: SHJGH_0298 or SHJGH_1319 or SHJGH_1331
   KEGG R00623, R07326

13. (S)-3-Hydroxytetradecanoyl-CoA:NAD+ oxidoreductase (MNXR2905_i), EC 1.1.1.211, 1.1.1.35
   H(+) + NADH(2-) + 3-oxotetradecanoyl-CoA <=> (S)-3-hydroxytetradecanoyl-CoA + NAD(+)  (intracellular)
   Genes: SHJGH_7387
   KEGG R04739

14. (S)-3-Hydroxytetradecanoyl-CoA hydro-lyase (MNXR1870_i), EC 4.2.1.17, 4.2.1.74
   H2O + trans-tetradec-2-enoyl-CoA <=> (S)-3-hydroxytetradecanoyl-CoA  (intracellular)
   Genes: SHJGH_4521 or SHJGH_7387 or SHJGH_7529
   KEGG R04740

15. (S)-3-Hydroxyhexadecanoyl-CoA:NAD+ oxidoreductase (MNXR2906_i), EC 1.1.1.211, 1.1.1.35
   H(+) + NADH(2-) + 3-oxopalmitoyl-CoA(4-) <=> NAD(+) + (S)-3-hydroxypalmitoyl-CoA  (intracellular)
   Genes: SHJGH_7387
   KEGG R04737

16. (S)-3-Hydroxyhexadecanoyl-CoA hydro-lyase (MNXR1871_i), EC 4.2.1.17, 4.2.1.74
   H2O + (E)-hexadec-2-enoyl-CoA <=> (S)-3-hydroxypalmitoyl-CoA  (intracellular)
   Genes: SHJGH_4521 or SHJGH_7387 or SHJGH_7529
   KEGG R04738

17. cis,cis-3,6-Dodecadienoyl-CoA delta3-cis-delta2-trans-isomerase (MNXR41664_i), EC 5.3.3.8
   trans,cis-Lauro-2,6-dienoyl-CoA <=> cis,cis-3,6-Dodecadienoyl-CoA  (intracellular)
   Genes: SHJGH_7387
   KEGG R04756

18. butanoyl-CoA:acetyl-CoA C-butanoyltransferase (MNXR343_i), EC 2.3.1.155, 2.3.1.16, 2.3.1.9
   CoA + 3-oxohexanoyl-CoA <=> acetyl-CoA(4-) + butanoyl-CoA  (intracellular)
   Genes: SHJGH_3263 or SHJGH_3594 or SHJGH_4314 or SHJGH_6239 or SHJGH_7386
   KEGG R01177

19. Acetyl-CoA:acetyl-CoA C-acetyltransferase (MNXR341_i), EC 2.3.1.16, 2.3.1.9
   CoA + acetoacetyl-CoA(4-) <=> 2 acetyl-CoA(4-)  (intracellular)
   Genes: SHJGH_3263 or SHJGH_3594 or SHJGH_4314 or SHJGH_6239 or SHJGH_7386
   KEGG R00238

20. Butanoyl-CoA:oxygen 2-oxidoreductase (MNXR54960_i), EC 1.3.3.6, 1.3.8.1, 1.3.8.7, 1.3.99.-, 1.3.99.2, 1.3.99.3
   H(+) + crotonoyl-CoA(4-) + FADH2 <=> H(+) + butanoyl-CoA + FAD  (intracellular)
   Genes: SHJGH_1419
   KEGG R01175

21. Glutaryl-CoA:(acceptor) 2,3-oxidoreductase (decarboxylating) (MNXR55598_i), EC 1.3.8.6, 1.3.99.7
   H(+) + CO(2) + crotonoyl-CoA(4-) + FADH2 <=> 2 H(+) + glutaryl-CoA(5-) + FAD  (intracellular)
   Genes: SHJGH_2962
   KEGG R02487

22. Fatty acid,reduced-flaboprotein:oxygen oxidoreductase (RH-hydroxylating or -epoxidizing) (MNXR59605_i), EC 1.14.14.1
   2-hydroxy fatty acid + H2O + an oxidized flavoprotein <=> a reduced flavoprotein + dioxygen + fatty acid anion  (intracellular)
   Genes: SHJGH_7817
   KEGG R04121

23. Palmitate:CoA ligase (AMP-forming) (MNXR2003_i), EC 6.2.1.12, 6.2.1.3
   diphosphate(3-) + AMP + palmitoyl-CoA <=> palmitate + CoA + ATP  (intracellular)
   Genes: SHJGH_1472 or SHJGH_2902 or SHJGH_3379 or SHJGH_3816 or SHJGH_3985 or SHJGH_5440 or SHJGH_7268 or SHJGH_7456
   KEGG R01280

24. Hexanoyl-CoA:(acceptor) 2,3-oxidoreductase (MNXR54961_i), EC 1.3.3.6, 1.3.8.1, 1.3.8.7, 1.3.8.8, 1.3.99.-, 1.3.99.13, 1.3.99.2, 1.3.99.3
   H(+) + FADH2 + trans-hex-2-enoyl-CoA <=> H(+) + hexanoyl-CoA + FAD  (intracellular)
   Genes: SHJGH_1419
   KEGG R04751

25. Octanoyl-CoA:oxygen 2-oxidoreductase (MNXR54962_i), EC 1.3.3.6, 1.3.8.7, 1.3.8.8, 1.3.99.-, 1.3.99.13, 1.3.99.3
   H(+) + octanoyl-CoA(4-) + FAD <=> H(+) + FADH2 + trans-oct-2-enoyl-CoA  (intracellular)
   Genes: SHJGH_1419
   KEGG R03777

26. Decanoyl-CoA:(acceptor) 2,3-oxidoreductase (MNXR54963_i), EC 1.3.3.6, 1.3.8.7, 1.3.8.8, 1.3.99.-, 1.3.99.13, 1.3.99.3
   H(+) + FADH2 + trans-dec-2-enoyl-CoA <=> H(+) + decanoyl-CoA + FAD  (intracellular)
   Genes: SHJGH_1419
   KEGG R04754

27. Lauroyl-CoA:(acceptor) 2,3-oxidoreductase (MNXR54964_i), EC 1.3.3.6, 1.3.8.7, 1.3.8.8, 1.3.99.-, 1.3.99.13, 1.3.99.3
   H(+) + lauroyl-CoA(4-) + FAD <=> H(+) + FADH2 + trans-dodec-2-enoyl-CoA(4-)  (intracellular)
   Genes: SHJGH_1419
   KEGG R03857

28. Tetradecanoyl-CoA:(acceptor) 2,3-oxidoreductase (MNXR54965_i), EC 1.3.3.6, 1.3.8.7, 1.3.8.8, 1.3.8.9, 1.3.99.-, 1.3.99.13, 1.3.99.3
   H(+) + myristoyl-CoA(4-) + FAD <=> H(+) + FADH2 + trans-tetradec-2-enoyl-CoA  (intracellular)
   Genes: SHJGH_1419
   KEGG R03990

29. Palmitoyl-CoA:oxygen 2-oxidoreductase (MNXR54966_i), EC 1.3.3.6, 1.3.8.7, 1.3.8.8, 1.3.8.9, 1.3.99.-, 1.3.99.13, 1.3.99.3
   H(+) + palmitoyl-CoA + FAD <=> H(+) + FADH2 + (E)-hexadec-2-enoyl-CoA  (intracellular)
   Genes: SHJGH_1419
   KEGG R01279